One subsystem of C_scindens_ATCC35704 (cumbof/muODE), a genome-scale metabolic model of an organism or community that the file does not name: 3 reactions and 3 genes.

1. GTP 8,9-lyase (cyclic pyranopterin monophosphate-forming), EC 4.1.99.22
   H2O + GTP -> PPi + H+ + 8-amino-2,12,12-trihydroxy-4,4a,5a,6,9,10,11,11a,12,12a-decahydro-[1,3,2]dioxaphosphinino[4',5':5,6]pyrano[3,2-g]pteridine 2-oxide  (cytosol)
   Genes: CP036170_1_1867

2. RXN-9787, EC 2.8.1.7
   L-Cysteine + a [ThiI sulfur-carrier protein]-L-cysteine -> L-Alanine + a ThiI persulfide  (cytosol)
   Genes: CP036170_1_3103 or CP036170_1_3512

3. RXN-9788, EC 2.8.1.7
   2 Reducedferredoxin + a ThiI persulfide + Adenylated-ThiS-Proteins -> AMP + 2 Oxidizedferredoxin + a [ThiI sulfur-carrier protein]-L-cysteine + C-terminal Gly-NH-CH(2)-C(O)SH residue  (cytosol)
   Genes: CP036170_1_3103 or CP036170_1_3512

Subsystem: molybdopterin biosynthesis